One subsystem of Lactobacillus fermentum strain 311 (Tjmoutinho/Lactobacillus), a genome-scale metabolic model of Limosilactobacillus fermentum: 26 reactions and 23 genes.
The model file names no subsystems; reactions are grouped by the subsystem or pathway that their identifiers have in BiGG, VMH, KEGG or MetaCyc, so a group may be only a fragment of its pathway.

1. Creatinine iminohydrolase, EC 3.5.4.1, 3.5.4.21
   H2O + H+ + Creatinine ⇌ NH3 + N-Methylhydantoin  (cytosol)
   Genes: 1613_._166_._peg_._713

2. 1-Pyrroline-4-hydroxy-2-carboxylate aminohydrolase (decyclizing), EC 3.5.4.22
   NH3 + 2,5-Dioxopentanoate → H2O + H+ + 1-Pyrroline-4-hydroxy-2-carboxylate  (cytosol)
   Genes: 1613_._166_._peg_._715

3. gamma-glutamyl-gamma aminobutyric acid dehydrogenase, EC 1.2.1.-
   H2O + NADP + gamma-glutamyl-gamma-butyraldehyde → NADPH + 2 H+ + gamma-Glutamyl-GABA  (cytosol)
   Genes: 1613_._166_._peg_._142

4. L-Arginine iminohydrolase, EC 3.5.3.6
   H2O + L-Arginine → NH3 + Citrulline  (cytosol)
   Genes: 1613_._166_._peg_._1617 or 1613_._166_._peg_._1617

5. N2-Acetyl-L-ornithine:2-oxoglutarate aminotransferase, EC 2.6.1.11
   2-Oxoglutarate + N-Acetylornithine ⇌ L-Glutamate + 2-Acetamido-5-oxopentanoate  (cytosol)
   Genes: 1613_._166_._peg_._398

6. ATP:L-glutamate 5-phosphotransferase, EC 2.7.2.11
   ATP + L-Glutamate ⇌ ADP + L-Glutamyl 5-phosphate  (cytosol)
   Genes: 1613_._166_._peg_._482

7. L-glutamate-5-semialdehyde:NADP+ 5-oxidoreductase (phosphorylating), EC 1.2.1.41
   NADPH + H+ + L-Glutamyl 5-phosphate → NADP + Phosphate + L-Glutamate5-semialdehyde  (cytosol)
   Genes: 1613_._166_._peg_._483

8. L-glutamate 5-semialdehyde dehydratase (spontaneous)
   L-Glutamate5-semialdehyde → H2O + H+ + 1-Pyrroline-5-carboxylate  (cytosol)

9. L-Proline:NADP+ 5-oxidoreductase, EC 1.5.1.2
   NADP + L-Proline ⇌ NADPH + 2 H+ + 1-Pyrroline-5-carboxylate  (cytosol)
   Genes: 1613_._166_._peg_._768

10. L-Proline:NAD+ 5-oxidoreductase, EC 1.5.1.2
   NAD + L-Proline ⇌ NADH + 2 H+ + 1-Pyrroline-5-carboxylate  (cytosol)
   Genes: 1613_._166_._peg_._768

11. Acetyl-CoA:L-glutamate N-acetyltransferase, EC 2.3.1.1
   Acetyl-CoA + L-Glutamate → CoA + H+ + N-Acetyl-L-glutamate  (cytosol)
   Genes: 1613_._166_._peg_._396

12. N2-Acetyl-L-ornithine:L-glutamate N-acetyltransferase, EC 2.3.1.35
   L-Glutamate + N-Acetylornithine ⇌ Ornithine + N-Acetyl-L-glutamate  (cytosol)
   Genes: 1613_._166_._peg_._396

13. L-ornithine carboxy-lyase (putrescine-forming), EC 4.1.1.17
   Ornithine + H+ → CO2 + Putrescine  (cytosol)
   Genes: 1613_._166_._peg_._148

14. L-ornithine ammonia-lyase (cyclizing; L-proline-forming), EC 4.3.1.12
   Ornithine → NH3 + L-Proline  (cytosol)
   Genes: 1613_._166_._peg_._2124 or 1613_._166_._peg_._2125

15. L-Arginine:4-aminobutanoate amidinotransferase, EC 2.1.4.1
   L-Arginine + GABA ⇌ Ornithine + 4-Guanidinobutanoate  (cytosol)
   Genes: 1613_._166_._peg_._1129

16. Carbamoyl-phosphate:L-ornithine carbamoyltransferase, EC 2.1.3.3
   Ornithine + Carbamoylphosphate → Phosphate + H+ + Citrulline  (cytosol)
   Genes: 1613_._166_._peg_._1619

17. 4-Guanidinobutanoate amidinohydrolase, EC 3.5.3.7
   H2O + 4-Guanidinobutanoate ⇌ Urea + GABA  (cytosol)
   Genes: 1613_._166_._peg_._2101

18. ATP:N-acetyl-L-glutamate 5-phosphotransferase, EC 2.7.2.8
   ATP + N-Acetyl-L-glutamate ⇌ ADP + n-acetylglutamyl-phosphate  (cytosol)
   Genes: 1613_._166_._peg_._397 or 1613_._166_._peg_._397

19. N-acetyl-L-glutamate-5-semialdehyde:NADP+ 5-oxidoreductase (phosphrylating), EC 1.2.1.38
   NADPH + H+ + n-acetylglutamyl-phosphate → NADP + Phosphate + 2-Acetamido-5-oxopentanoate  (cytosol)
   Genes: 1613_._166_._peg_._395

20. 4-Guanidinobutanamide amidohydrolase, EC 3.5.1.4
   H2O + 4-Guanidinobutanamide → NH3 + 4-Guanidinobutanoate  (cytosol)
   Genes: 1613_._166_._peg_._1576

21. L-Arginine amidinohydrolase, EC 3.5.3.1
   H2O + L-Arginine → Ornithine + Urea  (cytosol)
   Genes: 1613_._166_._peg_._1274

22. carbamoyl-phosphate:N2-acetyl-L-ornithine carbamoyltransferase, EC 2.1.3.9
   Carbamoylphosphate + N-Acetylornithine → Phosphate + H+ + N-Acetyl-L-citrulline  (cytosol)
   Genes: 1613_._166_._peg_._1128 or 1613_._166_._peg_._1131

23. 4-aminobutanal:NAD+ 1-oxidoreductase, EC 1.2.1.-, 1.2.1.19, 1.2.1.3
   H2O + NAD + 4-Aminobutanal → NADH + 2 H+ + GABA  (cytosol)
   Genes: 1613_._166_._peg_._142

24. rxn05126, EC 1.2.1.-
   H2O + NAD + gamma-glutamyl-gamma-butyraldehyde → NADH + 2 H+ + gamma-Glutamyl-GABA  (cytosol)
   Genes: 1613_._166_._peg_._142

25. N2-succinyl-L-arginine iminohydrolase (decarboxylating), EC 2.6.1.69, 3.5.3.23
   2 H2O + 2 H+ + N2-Succinyl-L-arginine → CO2 + 2 NH3 + N2-Succinyl-L-ornithine  (cytosol)
   Genes: 1613_._166_._peg_._1617

26. Urea-1-carboxylate amidohydrolase, EC 3.5.1.54
   H2O + 3 H+ + Allophanate → 2 CO2 + 2 NH3  (cytosol)
   Genes: 1613_._166_._peg_._1461 and 1613_._166_._peg_._1462

Subsystem: Arginine and proline metabolism